output_orthofinder_from_IAI1 (PaulineGHG/aucomana): citrate lyase activation
Organism: an organism or community that the file does not name
3 reactions and 3 genes.

- 3'-dephospho-CoA + ATP => 2'-(5''-triphospho-α-D-ribosyl)-3'-dephospho-CoA + adenine in the cytosol. triphosphoribosyl-dephospho-CoA transferase, encoded by EcHS_A0664.
- 2'-(5''-triphospho-α-D-ribosyl)-3'-dephospho-CoA + an apo [citrate-lyase acyl-carrier protein] => a holo [citrate lyase acyl-carrier protein] + diphosphate in the cytosol. apo-citrate lyase phosphoribosyl-dephospho-CoA transferase, encoded by EcHS_A0665.
- a holo [citrate lyase acyl-carrier protein] + acetate + ATP => an acetyl-holo [citrate lyase acyl-carrier protein] + diphosphate + AMP in the cytosol. citrate lyase synthetase, encoded by EcHS_A0669.